Pseudomonas_SEED_model (davidarturolr/BCOM4102): Cysteine and methionine metabolism
Organism: an organism or community that the file does not name
18 reactions and 29 genes.
The model file names no subsystems; reactions are grouped by the subsystem or pathway that their identifiers have in BiGG, VMH, KEGG or MetaCyc, so a group may be only a fragment of its pathway.

1. acetyl CoA L serine O acetyltransferase, EC 2.3.1.30
   Acetyl-CoA + L-Serine -> CoA + O-Acetyl-L-serine  (cytosol_0)
   Genes: fig|6666666.757260.peg.5818 or fig|6666666.757260.peg.4303

2. O3 acetyl L serine hydrogen sulfide 2 amino 2 carboxyethyltransferase, EC 2.5.1.47, 2.5.1.65
   H2S + O-Acetyl-L-serine -> Acetate + L-Cysteine  (cytosol_0)
   Genes: fig|6666666.757260.peg.826 or fig|6666666.757260.peg.3869

3. O-Acetyl-L-homoserine succinate-lyase (adding cysteine), EC 2.5.1.48
   L-Cysteine + O-Acetyl-L-homoserine <-> Acetate + H+ + Cystathionine  (cytosol_0)
   Genes: fig|6666666.757260.peg.3188

4. O4 succinyl L homoserine hydrogen sulfide S 3 amino 3 carboxypropyltransferase, EC 2.5.1.-, 2.5.1.48
   H2S + O-Succinyl-L-homoserine -> Succinate + Homocysteine  (cytosol_0)
   Genes: fig|6666666.757260.peg.6071 or fig|6666666.757260.peg.1354

5. 5 Methyltetrahydropteroyltri L glutamate L homocysteine S methyltransferase, EC 2.1.1.14
   Homocysteine + 5-Methyltetrahydropteroyltri-L-glutamate <-> L-Methionine + Tetrahydropteroyltri-L-glutamate  (cytosol_0)
   Genes: fig|6666666.757260.peg.1702 or fig|6666666.757260.peg.2857

6. ATP L methionine S adenosyltransferase, EC 2.5.1.6
   H2O + ATP + L-Methionine -> Phosphate + PPi + S-Adenosyl-L-methionine + H+  (cytosol_0)
   Genes: fig|6666666.757260.peg.5098

7. L-methionine:oxidized-thioredoxin S-oxidoreductase, EC 1.8.4.13, 1.8.4.14
   H2O + L-Methionine + trdox <-> L-Methionine S-oxide + trdrd  (cytosol_0)
   Genes: fig|6666666.757260.peg.1871

8. O acetyl L homoserine acetate lyase L homocysteine forming
   H2S2O3 + O-Acetyl-L-homoserine + trdrd -> Acetate + H+ + Sulfite + Homocysteine + trdox  (cytosol_0)
   Genes: fig|6666666.757260.peg.6071 or fig|6666666.757260.peg.1354

9. 3-Mercaptopyruvate:cyanide sulfurtransferase, EC 2.8.1.2
   Sulfite + Mercaptopyruvate <-> Pyruvate + H2S2O3  (cytosol_0)
   Genes: fig|6666666.757260.peg.5002

10. 3-sulfolactate bisulfite-lyase, EC 4.4.1.24
   3-Sulfolactate <-> Pyruvate + Sulfite  (cytosol_0)
   Genes: fig|6666666.757260.peg.2728 or fig|6666666.757260.peg.2753 or fig|6666666.757260.peg.307

11. 5-Methyltetrahydrofolate:L-homocysteine S-methyltransferase, EC 2.1.1.13
   Homocysteine + 5-Methyltetrahydrofolate <-> L-Methionine + Tetrahydrofolate  (cytosol_0)
   Genes: fig|6666666.757260.peg.3011

12. 2-keto-4-methylthiobutyrate transamination, EC 2.6.1.5, 2.6.1.57
   L-Glutamate + 4-methylthio 2-oxobutyrate <-> 2-Oxoglutarate + L-Methionine  (cytosol_0)
   Genes: fig|6666666.757260.peg.4284

13. L methionine methanethiol lyase deaminating2 oxobutanoate forming, EC 4.4.1.11
   H2O + L-Methionine <-> NH3 + 2-Oxobutyrate + MTTL  (cytosol_0)
   Genes: fig|6666666.757260.peg.5817

14. S-Adenosyl-L-homocysteine hydrolase, EC 3.3.1.1
   H2O + S-Adenosyl-homocysteine <-> Homocysteine + Adenosine  (cytosol_0)
   Genes: fig|6666666.757260.peg.5109 or (fig|6666666.757260.peg.576 or fig|6666666.757260.peg.4854 or fig|6666666.757260.peg.1954 or fig|6666666.757260.peg.3776 or fig|6666666.757260.peg.1534 or fig|6666666.757260.peg.575)

15. O Succinyl L homoserine succinate lyase deaminating 2 oxobutanoate forming, EC 2.5.1.48, 4.3.1.-
   H2O + O-Succinyl-L-homoserine -> NH3 + Succinate + H+ + 2-Oxobutyrate  (cytosol_0)
   Genes: fig|6666666.757260.peg.3188

16. Acetyl-CoA:L-homoserine O-acetyltransferase, EC 2.3.1.31
   Acetyl-CoA + L-Homoserine -> CoA + O-Acetyl-L-homoserine  (cytosol_0)
   Genes: (fig|6666666.757260.peg.5153 or fig|6666666.757260.peg.2674) or fig|6666666.757260.peg.4106

17. O acetyl L homoserine hydrogen sulfide S 3 amino 3 carboxypropyltransferase, EC 2.5.1.49, 4.2.99.10
   H2S + O-Acetyl-L-homoserine -> Acetate + Homocysteine  (cytosol_0)
   Genes: fig|6666666.757260.peg.1354 or fig|6666666.757260.peg.6071

18. 1 2 dihydroxy 5 methylthiopent 1 en 3 one oxygen oxidoreductase formate forming, EC 1.13.11.54
   O2 + 1,2-dihydroxy-3-keto-5-methylthiopentene -> Formate + 2 H+ + 4-methylthio 2-oxobutyrate  (cytosol_0)
   Genes: fig|6666666.757260.peg.3770